2702.96 (emmamglass/Gardnerella_Pangenome): Histidine metabolism
Organism: Gardnerella vaginalis
12 reactions and 11 genes.
The model file names no subsystems; reactions are grouped by the subsystem or pathway that their identifiers have in BiGG, VMH, KEGG or MetaCyc, so a group may be only a fragment of its pathway.
Gene identifiers with a prefix, such as rsa:RSal33209_1322, appear to be sequence matches in KEGG and can belong to other species.

- 4-Imidazolone-5-propanoate <-> Urocanate + H2O in the cytosol. 4,5-Dihydro-4-oxo-5-imidazolepropanoate hydro-lyase (EC 4.2.1.49), encoded by rsa:RSal33209_1322.
- ATP + PRPP -> PPi + H+ + Phosphoribosyl-ATP in the cytosol. Phosphoribosyladenosine Triphosphate:Pyrophosphate Phosphoribosyltransferase (EC 2.4.2.17), encoded by blm:BLLJ_0868.
- Phosphoribosyl-ATP + H2O -> Phosphoribosyl-AMP + PPi + 2 H+ in the cytosol. Phosphoribosyl-Atp Pyrophosphatase (EC 3.6.1.31), encoded by bpsp:AH67_04295.
- H2O + Phosphoribosyl-AMP <-> phosphoribosylformiminoaicar-phosphate in the cytosol. 1-(5-phospho-D-ribosyl)-AMP 1,6-hydrolase (EC 3.5.4.19), encoded by bad:BAD_0788.
- phosphoribosylformiminoaicar-phosphate <-> phosphoribulosylformimino-AICAR-phosphate in the cytosol. 1-(5-Phosphoribosyl)-5-[(5-Phosphoribosylamino)Methylideneamino]Imidazole-4-Carboxamide Ketol-Isomerase (EC 5.3.1.16), encoded by agn:AFK25_12990.
- L-Glutamine + phosphoribulosylformimino-AICAR-phosphate -> D-erythro-imidazol-glycerol-phosphate + L-Glutamate + H+ + AICAR in the cytosol. GLUTAMIDOTRANS-RXN (EC 2.4.2.-, 4.1.3.-, 4.3.2.10), encoded by bgx:ESN35_05745 or bsca:BBSC_1856.
- L-Glutamate + imidazole acetol-phosphate <-> 2-Oxoglutarate + L-histidinol-phosphate in the cytosol. 5-Amino-2-oxopentanoate:2-oxoglutarate aminotransferase (EC 2.6.1.9), encoded by bgx:ESN35_02905.
- L-histidinol-phosphate + H2O -> L-Histidinol + Phosphate in the cytosol. HISTIDPHOS-RXN (EC 3.1.3.15), encoded by bast:BAST_0925.
- NAD + L-Histidinol <-> NADH + H+ + L-Histidinal in the cytosol. Histidinol dehydrogenase (EC 1.1.1.23), encoded by bang:BBAG_0489.
- L-Histidinal + H2O + NAD <-> L-Histidine + NADH + 2 H+ in the cytosol. Histidinal dehydrogenase (EC 1.1.1.23), encoded by bang:BBAG_0489.
- D-erythro-imidazol-glycerol-phosphate -> imidazole acetol-phosphate + H2O in the cytosol. D-erythro-1-(Imidazol-4-yl)glycerol 3-phosphate hydro-lyase (EC 4.2.1.19), encoded by bks:BBKW_1437.
- 4-Oxoglutaramate + H2O -> NH3 + 2-Oxoglutarate in the cytosol. rxn00201, no gene assigned.